CoA synthesis in Haemophilus influenzae PittAA
Subsystem of AGORA2 Haemophilus influenzae PittAA, a genome-scale metabolic model of Haemophilus influenzae PittAA, version 2.01. It holds 11 reactions and 6 genes.
Reactions are grouped by the subsystem they have in other AGORA2 strains.

1. acyl-carrier protein synthase (ACPS1), EC 2.7.8.7
   apoprotein + CoA => acyl carrier protein + H+ + adenosine 3,5-bismonophosphate(4-)  (cytoplasm)

2. 3-methyl-2-oxobutanoate hydroxymethyltransferase (MOHMT), EC 2.1.2.11
   3-methyl-2-oxobutanoate + H2O + 5,10-Methylenetetrahydrofolate => 2-Dehydropantoate + 5,6,7,8-Tetrahydrofolate  (cytoplasm)

3. 2 dehydropantoate 2 reductase (DPRr), EC 1.1.1.169
   2-Dehydropantoate + H+ + NADPH <=> NADP+ + (R)-Pantoate  (cytoplasm)
   Genes: CGSHIAA_RS02140

4. pantothenate synthase (PANTS), EC 6.3.2.1
   beta-alanine + ATP + (R)-Pantoate => AMP + H+ + (R)-Pantothenate + Diphosphate  (cytoplasm)

5. Pantothenate Kinase (PNTK), EC 2.7.1.33
   ATP + (R)-Pantothenate => D-4-Phosphopantothenate + ADP + H+  (cytoplasm)
   Genes: 374928.4.1877_7.peg

6. Phosphopantothenate-Cysteine Ligase (PPNCL3), EC 6.3.2.-, 6.3.2.5
   D-4-Phosphopantothenate + ATP + L-cysteine => N-((R)-4-Phosphopantothenoyl)-L-cysteine + AMP + H+ + Diphosphate  (cytoplasm)
   Genes: CGSHIAA_RS08685

7. Phosphopantothenoylcysteine Decarboxylase (PPCDC), EC 4.1.1.36
   N-((R)-4-Phosphopantothenoyl)-L-cysteine + H+ => CO2 + Pantetheine 4-phosphate  (cytoplasm)
   Genes: 374928.4.107.peg

8. Phosphopantetheine Adenylyltransferase (Ec 2.7.7.3) (PTPAT)
   ATP + H+ + Pantetheine 4-phosphate => Dephospho-CoA + Diphosphate  (cytoplasm)
   Genes: 374928.4.1632_15.peg

9. Dephospho Coenzyme A Kinase (DPCOAK), EC 2.7.1.24
   ATP + Dephospho-CoA => ADP + CoA + H+  (cytoplasm)
   Genes: 374928.4.30_12.peg

10. ATP:Pantothenate 4-Phosphotransferase (r0578), EC 2.7.1.33
   ATP + pantetheine <=> ADP + H+ + Pantetheine 4-phosphate  (cytoplasm)
   Genes: 374928.4.1877_7.peg

11. (R)-4-Phosphopantothenate:L-Cysteine Ligase Ec:6.3.2.5 (r0671)
   D-4-Phosphopantothenate + CTP + L-cysteine => N-((R)-4-Phosphopantothenoyl)-L-cysteine + CMP + H+ + Diphosphate  (cytoplasm)
   Genes: 374928.4.107.peg

Genes: 374928.4.30_12.peg, CGSHIAA_RS02140, 374928.4.1877_7.peg, 374928.4.107.peg, CGSHIAA_RS08685, 374928.4.1632_15.peg